Nitrogen metabolism in Novosphingobium aromaticivorans DSM 12444
Subsystem of KBase model GCF_000013325.1, a genome-scale metabolic model of Novosphingobium aromaticivorans DSM 12444. It holds 3 reactions and 5 genes.
The model file names no subsystems; reactions are grouped by the subsystem or pathway that their identifiers have in BiGG, VMH, KEGG or MetaCyc, so a group may be only a fragment of its pathway.

- 3 NADH + 5 H+ + Nitrite -> 2 H2O + 3 NAD + NH3 in the cytosol. ammonium-hydroxide:NADP+ oxidoreductase (EC 1.6.6.-, 1.7.1.15, 1.7.1.4), encoded by SARO_RS15040 and SARO_RS15045 and SARO_RS15035.
- H+ + H2CO3 <-> H2O + CO2 in the cytosol. carbonate hydro-lyase (carbon-dioxide-forming) (EC 4.2.1.1), encoded by SARO_RS09625 and SARO_RS13195.
- 3 NADPH + 5 H+ + Nitrite -> 2 H2O + 3 NADP + NH3 in the cytosol. Nitrite reductase (NAD(P)H) (EC 1.7.1.4), encoded by SARO_RS15045 or SARO_RS15040.